Pathway: Glycine, serine and threonine metabolism - Bacteroides fragilis BOB25
KEGG pathway bfb00260
Organism: Bacteroides fragilis BOB25 (Prokaryotes > Bacteria > Bacteroidota > Bacteroides)
Derived from the reference map by orthology, which does not show that the pathway is active here.
Class: Metabolism > Amino acid metabolism

[Serine biosynthesis, glycerate-3P => serine (module M00020, complete in this genome)]
1. 3-Phospho-D-glycerate <=> 3-Phosphonooxypyruvate. 3-Phospho-D-glycerate + NAD+ <=> 3-Phosphonooxypyruvate + NADH + H+ (R01513, EC 1.1.1.95). Catalysed by D-3-phosphoglycerate dehydrogenase / 2-oxoglutarate reductase: VU15_08735.
2. 3-Phosphonooxypyruvate <=> O-Phospho-L-serine. O-Phospho-L-serine + 2-Oxoglutarate <=> 3-Phosphonooxypyruvate + L-Glutamate (R04173, EC 2.6.1.52). Catalysed by phosphoserine aminotransferase: VU15_08730.
3. O-Phospho-L-serine => L-Serine. O-Phospho-L-serine + H2O <=> L-Serine + Orthophosphate (R00582, EC 3.1.3.3). Catalysed by phosphoserine phosphatase: VU15_09990.

[Glycine cleavage system (module M00621, complete in this genome)]
1. Glycine + Lipoylprotein <=> [Protein]-S8-aminomethyldihydrolipoyllysine + CO2 (R03425, EC 1.4.4.2). Catalysed by glycine cleavage system P protein (glycine dehydrogenase): VU15_08765.
2. [Protein]-S8-aminomethyldihydrolipoyllysine + Tetrahydrofolate <=> Dihydrolipoylprotein + 5,10-Methylenetetrahydrofolate + Ammonia (R04125, EC 2.1.2.10). Catalysed by glycine cleavage system T protein (aminomethyltransferase): VU15_05615.
3. Dihydrolipoylprotein => Lipoylprotein. Dihydrolipoylprotein + NAD+ <=> Lipoylprotein + NADH + H+ (R03815, EC 1.8.1.4). Catalysed by dihydrolipoyl dehydrogenase: VU15_06840, VU15_21415.
4. From the substrate of step 2: Glycine + Tetrahydrofolate => Ammonia + 5,10-Methylenetetrahydrofolate. Glycine + Tetrahydrofolate + NAD+ <=> 5,10-Methylenetetrahydrofolate + Ammonia + CO2 + NADH + H+ (R01221, EC 1.4.1.27). Catalysed by glycine cleavage system P protein (glycine dehydrogenase): VU15_08765; dihydrolipoyl dehydrogenase: VU15_06840, VU15_21415; glycine cleavage system T protein (aminomethyltransferase): VU15_05615; glycine cleavage system H protein: VU15_20200.

[Threonine biosynthesis, aspartate => homoserine => threonine (module M00018, partly present)]
1. L-Aspartate => 4-Phospho-L-aspartate. ATP + L-Aspartate <=> ADP + 4-Phospho-L-aspartate (R00480, EC 2.7.2.4). Catalysed by aspartate kinase: VU15_02050, VU15_12945; bifunctional aspartokinase / homoserine dehydrogenase 1: VU15_02210.
2. 4-Phospho-L-aspartate => L-Aspartate 4-semialdehyde. L-Aspartate 4-semialdehyde + Orthophosphate + NADP+ <=> 4-Phospho-L-aspartate + NADPH + H+ (R02291, EC 1.2.1.11). Catalysed by aspartate-semialdehyde dehydrogenase: VU15_01470.
3. L-Aspartate 4-semialdehyde <=> L-Homoserine. L-Homoserine + NAD+ <=> L-Aspartate 4-semialdehyde + NADH + H+ (R01773, EC 1.1.1.3). Catalysed by bifunctional aspartokinase / homoserine dehydrogenase 1: VU15_02210. Alternatively: L-Homoserine + NADP+ <=> L-Aspartate 4-semialdehyde + NADPH + H+ (R01775, EC 1.1.1.3). Catalysed by bifunctional aspartokinase / homoserine dehydrogenase 1: VU15_02210.
4. L-Homoserine => O-Phospho-L-homoserine. Reaction R01771. No gene is listed for this step.
5. O-Phospho-L-homoserine => L-Threonine. O-Phospho-L-homoserine + H2O <=> L-Threonine + Orthophosphate (R01466, EC 4.2.3.1). Catalysed by threonine synthase: VU15_02220.

[Further reactions]
Glycine <=> L-Serine. 5,10-Methylenetetrahydrofolate + Glycine + H2O <=> Tetrahydrofolate + L-Serine (R00945, EC 2.1.2.1). Catalysed by glycine hydroxymethyltransferase: glyA (VU15_09570).
L-Serine => Pyruvate. L-Serine <=> Pyruvate + Ammonia (R00220, EC 4.3.1.17). Catalysed by L-serine dehydratase: VU15_05470.
L-Threonine <=> Glycine. L-Threonine <=> Glycine + Acetaldehyde (R00751, EC 4.1.2.48). Catalysed by threonine aldolase: VU15_15115.
Glycine <=> L-2-Amino-3-oxobutanoic acid. Acetyl-CoA + Glycine <=> CoA + L-2-Amino-3-oxobutanoic acid (R00371, EC 2.3.1.29). Catalysed by glycine C-acetyltransferase: VU15_12855.
Glycine <=> L-Allothreonine. L-Allothreonine <=> Glycine + Acetaldehyde (R06171, EC 4.1.2.48). Catalysed by threonine aldolase: VU15_15115.
L-Allothreonine => L-2-Amino-3-oxobutanoic acid. L-Allothreonine + NADP+ <=> L-2-Amino-3-oxobutanoic acid + NADPH + H+ (R10851, EC 1.1.1.381). Catalysed by 3-hydroxy acid dehydrogenase / malonic semialdehyde reductase: VU15_07020.
L-Serine => Phosphatidylserine. CDP-diacylglycerol + L-Serine <=> CMP + Phosphatidylserine (R01800, EC 2.7.8.8). Catalysed by CDP-diacylglycerol---serine O-phosphatidyltransferase: VU15_02845.
L-Serine => L-Tryptophan. L-Serine + Indoleglycerol phosphate <=> L-Tryptophan + D-Glyceraldehyde 3-phosphate + H2O (R02722, EC 4.2.1.20). Catalysed by tryptophan synthase alpha chain: VU15_11940; tryptophan synthase beta chain: VU15_11910; tryptophan synthase beta chain: VU15_05365.
D-Glycerate <=> Hydroxypyruvate. D-Glycerate + NAD+ <=> Hydroxypyruvate + NADH + H+ (R01388, EC 1.1.1.29). Catalysed by glycerate dehydrogenase: VU15_08030.
2-Phospho-D-glycerate <=> 3-Phospho-D-glycerate (R01518, EC 5.4.2.11, 5.4.2.12). Catalysed by 2,3-bisphosphoglycerate-dependent phosphoglycerate mutase: gpmA (VU15_13940); 2,3-bisphosphoglycerate-independent phosphoglycerate mutase: VU15_00795; 2,3-bisphosphoglycerate-independent phosphoglycerate mutase: VU15_02215.

[Modules complete in this genome]
Serine biosynthesis, glycerate-3P => serine (M00020)
Glycine cleavage system (M00621)
